Lactobacillus composti DSM 18527 = JCM 14202 (Tjmoutinho/Lactobacillus): Valine, leucine and isoleucine biosynthesis
Organism: Agrilactobacillus composti DSM 18527 = JCM 14202
7 reactions and 7 genes.
The model file names no subsystems; reactions are grouped by the subsystem or pathway that their identifiers have in BiGG, VMH, KEGG or MetaCyc, so a group may be only a fragment of its pathway.

- H2O + Acetyl-CoA + 3-Methyl-2-oxobutanoate -> CoA + H+ + 2-Isopropylmalate in the cytosol. acetyl-CoA:3-methyl-2-oxobutanoate C-acetyltransferase (thioester-hydrolysing, carboxymethyl-forming) (EC 2.3.3.13, 4.1.3.12), encoded by 1423734_._3_._peg_._3379.
- 2-Isopropylmalate <-> H2O + 2-Isopropylmaleate in the cytosol. 2-Isopropylmalate hydro-lyase (EC 4.2.1.33), encoded by 1423734_._3_._peg_._3382 or 1423734_._3_._peg_._3381 or (1423734_._3_._peg_._3381 and 1423734_._3_._peg_._3382).
- 3-Isopropylmalate <-> H2O + 2-Isopropylmaleate in the cytosol. 3-Isopropylmalate hydro-lyase (EC 4.2.1.33), encoded by 1423734_._3_._peg_._3382 or 1423734_._3_._peg_._3381 or (1423734_._3_._peg_._3381 and 1423734_._3_._peg_._3382).
- NAD + 3-Isopropylmalate <-> NADH + H+ + 2-isopropyl-3-oxosuccinate in the cytosol. 3-Isopropylmalate:NAD+ oxidoreductase (EC 1.1.1.85), encoded by 1423734_._3_._peg_._3380 or 1423734_._3_._peg_._3380.
- H+ + 2-isopropyl-3-oxosuccinate -> CO2 + 4MOP in the cytosol. 2-Oxo-4-methyl-3-carboxypentanoate decarboxylation, encoded by 1423734_._3_._peg_._3380.
- 2,3-Dihydroxy-3-methylvalerate -> H2O + 3MOP in the cytosol. (R)-2,3-Dihydroxy-3-methylpentanoate hydro-lyase (EC 4.2.1.9), encoded by 1423734_._3_._peg_._1574 or 1423734_._3_._peg_._216 or 1423734_._3_._peg_._3120.
- NADH + CO2 + 2-Oxobutyrate <-> NAD + D-erythro-3-Methylmalate in the cytosol. (2R,3S)-3-methylmalate:NAD+ oxidoreductase (EC 1.1.1.85), encoded by 1423734_._3_._peg_._3380.